modelPP_galactosidase (edkerk/pcSecYeastSpecies): Reactions with no subsystem (part 101 of 115)
Organism: Komagataella phaffii GS115
18090 reactions and 849 genes.

16655. PAS_chr2-1_0772_Post_translation_PSTA_sec_SEC61SEC63C_complex
   PAS_chr2-1_0772_translocate_2 => PAS_chr2-1_0772_translocate_3  (cytoplasm)

16656. PAS_chr2-1_0772_ERNG_NG_OSTC_complex ER N-glycosylation
   (Glc)3(GlcNAc)2(Man)9(PP-Dol)1 + PAS_chr2-1_0772 => Dolichyl phosphate + PAS_chr2-1_0772_G3M9  (endoplasmic reticulum)

16657. PAS_chr2-1_0772_ERNG_FLI_NG_Cwh41p_complex ER Glycan trimming I
   H2O + PAS_chr2-1_0772_G3M9 => D-Glucose + PAS_chr2-1_0772_G2M9  (endoplasmic reticulum)

16658. PAS_chr2-1_0772_ERNG_FLII_NG_Rot2p_complex ER Glycan trimming II
   H2O + PAS_chr2-1_0772_G2M9 => D-Glucose + PAS_chr2-1_0772_G1M9  (endoplasmic reticulum)

16659. PAS_chr2-1_0772_ERNG_FLIII_NG_Rot2p_complex ER Glycan trimming III
   H2O + PAS_chr2-1_0772_G1M9 => D-Glucose + PAS_chr2-1_0772_M9  (endoplasmic reticulum)

16660. PAS_chr2-1_0772_ERNG_FLIV_NG_Mns1p_complex ER demanosylation I
   H2O + PAS_chr2-1_0772_M9 => D-Mannose + PAS_chr2-1_0772_M8  (endoplasmic reticulum)

16661. PAS_chr2-1_0772_M8_COPII_TransM_ERGL1B_sec_Sec12p_Sar1p_Sec23p_Sec24p_Bet1p_Bos1p_complex Pre budding complex forming for soluble proteins
   H2O + GTP + PAS_chr2-1_0772_M8 => Phosphate + H+ + GDP + PAS_chr2-1_0772_M8_COP_coated  (endoplasmic reticulum)

16662. PAS_chr2-1_0772_M8_COPII_TransM_ERGL1B_sec_Sec12p_Sar1p_Shl23p_Lst1p_Bet1p_Bos1p_complex Pre budding complex forming for soluble proteins
   H2O + GTP + PAS_chr2-1_0772_M8 => Phosphate + H+ + GDP + PAS_chr2-1_0772_M8_COP_coated  (endoplasmic reticulum)

16663. PAS chr2-1 0772 M9 ERAD misfold sec Kar2p complex
   11 ATP + 11 H2O + PAS_chr2-1_0772_M9 => 11 ADP + 11 Phosphate + 11 H+ + PAS_chr2-1_0772_M9_misf  (endoplasmic reticulum)

16664. PAS chr2-1 0772 M9 ERAD2B
   PAS_chr2-1_0772_M9_misf => PAS_chr2-1_0772_M9_misf_G1  (endoplasmic reticulum)

16665. PAS_chr2-1_0772_M9_ER demanosylation_s_ERAD3A_sec_Mns1p_complex
   H2O + PAS_chr2-1_0772_M9_misf_G1 => D-Mannose + PAS_chr2-1_0772_M9_misf_G2  (endoplasmic reticulum)

16666. PAS_chr2-1_0772_M9_ERNG_FL_NG_Htm1p_Pdi1P complex ER demanosylation
   H2O + PAS_chr2-1_0772_M9_misf_G2 => D-Mannose + PAS_chr2-1_0772_M9_misf_G3  (endoplasmic reticulum)

16667. PAS chr2-1 0772 M9 GPImisfoldII
   PAS_chr2-1_0772_M9_misf_G3 => PAS_chr2-1_0772_M9_misf_G4  (endoplasmic reticulum)

16668. PAS chr2-1 0772 M9 sec Ubc6p Ubc7p Hrd1p Hrd3p Der1p complex
   PAS_chr2-1_0772_M9_misf_G4 => PAS_chr2-1_0772_M9_misf_G5  (endoplasmic reticulum)

16669. PAS chr2-1 0772 M9 ERADM2 sec Ubc6p Ubc7p Doa10p complex
   PAS_chr2-1_0772_M9_misf_G4 => PAS_chr2-1_0772_M9_misf_G5  (endoplasmic reticulum)

16670. PAS chr2-1 0772 M9 cycle accumulation
   PAS_chr2-1_0772_M9_misf => PAS_chr2-1_0772_M9_misf2  (endoplasmic reticulum)

16671. PAS chr2-1 0772 M9 cycle accumulation sec acc kar2p complex
   110 ATP + 110 H2O + PAS_chr2-1_0772_M9_misf2 => 110 ADP + 110 Phosphate + 110 H+ + PAS_chr2-1_0772_M9_misfolding_acc  (endoplasmic reticulum)

16672. PAS_chr2-1_0788 folding into c
   PAS_chr2-1_0788_peptide => PAS_chr2-1_0788_folding  (cytoplasm)

16673. PAS_chr2-1_0788 Misfolding
   PAS_chr2-1_0788_folding => PAS_chr2-1_0788_misfolding  (cytoplasm)

16674. PAS_chr2-1_0788 Misfolding
   PAS_chr2-1_0788_misfolding => PAS_chr2-1_0788_subunit  (cytoplasm)

16675. r_PAS_chr2-1_0788_subunit_degradation
   595 H2O + 595 ATP + PAS_chr2-1_0788_subunit => 595 H+ + 595 Phosphate + 13 L-Glutamine + 21 L-Glutamate + 595 ADP + 10 L-Methionine + 52 L-Serine + 15 L-Alanine + 25 L-Aspartate + 20 Glycine + 26 L-Asparagine + 25 L-Arginine + 7 L-Tryptophan + 18 L-Phenylalanine + 29 L-Lysine + 19 L-Tyrosine + 25 L-Threonine + 4 L-Cysteine + 49 L-Leucine + 14 L-Histidine + 30 L-Valine + 20 L-Proline + 37 L-Isoleucine  (cytoplasm)

16676. PAS_chr2-1_0892 folding into c
   PAS_chr2-1_0892_peptide => PAS_chr2-1_0892_folding  (cytoplasm)

16677. PAS_chr2-1_0892 Misfolding
   PAS_chr2-1_0892_folding => PAS_chr2-1_0892_misfolding  (cytoplasm)

16678. PAS_chr2-1_0892 Misfolding
   PAS_chr2-1_0892_misfolding => PAS_chr2-1_0892_subunit  (cytoplasm)

16679. r_PAS_chr2-1_0892_subunit_degradation
   497 H2O + 497 ATP + PAS_chr2-1_0892_subunit => 497 H+ + 497 Phosphate + 24 L-Glutamine + 22 L-Glutamate + 497 ADP + 24 L-Methionine + 38 L-Serine + 44 L-Alanine + 15 L-Aspartate + 33 Glycine + 38 L-Asparagine + 15 L-Arginine + 14 L-Phenylalanine + 7 L-Lysine + 7 L-Tyrosine + 24 L-Threonine + 24 L-Leucine + 3 L-Histidine + 13 L-Valine + 28 L-Proline + 11 L-Isoleucine  (cytoplasm)

16680. PAS_chr2-2_0066 folding into c
   PAS_chr2-2_0066_peptide => PAS_chr2-2_0066_folding  (cytoplasm)

16681. PAS_chr2-2_0066 Misfolding
   PAS_chr2-2_0066_folding => PAS_chr2-2_0066_misfolding  (cytoplasm)

16682. PAS_chr2-2_0066 Misfolding
   PAS_chr2-2_0066_misfolding => PAS_chr2-2_0066_subunit  (cytoplasm)

16683. r_PAS_chr2-2_0066_subunit_degradation
   522 H2O + 522 ATP + PAS_chr2-2_0066_subunit => 522 H+ + 522 Phosphate + 23 L-Glutamine + 28 L-Glutamate + 522 ADP + 8 L-Methionine + 23 L-Serine + 25 L-Alanine + 28 L-Aspartate + 50 Glycine + 12 L-Asparagine + 18 L-Arginine + 12 L-Phenylalanine + 33 L-Lysine + 12 L-Tyrosine + 15 L-Threonine + 10 L-Cysteine + 25 L-Leucine + 6 L-Histidine + 29 L-Valine + 22 L-Proline + 24 L-Isoleucine  (cytoplasm)

16684. PAS_chr2-2_0087_Post_translation_PSTA_sec_RAC_complex
   PAS_chr2-2_0087_peptide => PAS_chr2-2_0087_translocate_1  (cytoplasm)

16685. PAS_chr2-2_0087_Post_translation_PSTA_sec_Ssa1_Ydj1_Snl1_complex
   H2O + ATP + PAS_chr2-2_0087_translocate_1 => H+ + Phosphate + ADP + PAS_chr2-2_0087_translocate_2  (cytoplasm)

16686. PAS_chr2-2_0087_Post_translation_PSTA_sec_SEC61SEC63C_complex
   PAS_chr2-2_0087_translocate_2 => PAS_chr2-2_0087_translocate_3  (cytoplasm)

16687. PAS_chr2-2_0114_Post_translation_PSTA_sec_RAC_complex
   PAS_chr2-2_0114_peptide => PAS_chr2-2_0114_translocate_1  (cytoplasm)

16688. PAS_chr2-2_0114_Post_translation_PSTA_sec_Ssa1_Ydj1_Snl1_complex
   H2O + ATP + PAS_chr2-2_0114_translocate_1 => H+ + Phosphate + ADP + PAS_chr2-2_0114_translocate_2  (cytoplasm)

16689. PAS_chr2-2_0114_Post_translation_PSTA_sec_SEC61SEC63C_complex
   PAS_chr2-2_0114_translocate_2 => PAS_chr2-2_0114_translocate_3  (cytoplasm)

16690. PAS_chr2-2_0180_Post_translation_PSTA_sec_RAC_complex
   PAS_chr2-2_0180_peptide => PAS_chr2-2_0180_translocate_1  (cytoplasm)

16691. PAS_chr2-2_0180_Post_translation_PSTA_sec_Ssa1_Ydj1_Snl1_complex
   H2O + ATP + PAS_chr2-2_0180_translocate_1 => H+ + Phosphate + ADP + PAS_chr2-2_0180_translocate_2  (cytoplasm)

16692. PAS_chr2-2_0180_Post_translation_PSTA_sec_SEC61SEC63C_complex
   PAS_chr2-2_0180_translocate_2 => PAS_chr2-2_0180_translocate_3  (cytoplasm)

16693. PAS_chr2-2_0180_ERNG_NG_OSTC_complex ER N-glycosylation
   (Glc)3(GlcNAc)2(Man)9(PP-Dol)1 + PAS_chr2-2_0180 => Dolichyl phosphate + PAS_chr2-2_0180_G3M9  (endoplasmic reticulum)

16694. PAS_chr2-2_0180_ERNG_FLI_NG_Cwh41p_complex ER Glycan trimming I
   H2O + PAS_chr2-2_0180_G3M9 => D-Glucose + PAS_chr2-2_0180_G2M9  (endoplasmic reticulum)

16695. PAS_chr2-2_0180_ERNG_FLII_NG_Rot2p_complex ER Glycan trimming II
   H2O + PAS_chr2-2_0180_G2M9 => D-Glucose + PAS_chr2-2_0180_G1M9  (endoplasmic reticulum)

16696. PAS_chr2-2_0180_ERNG_FLIII_NG_Rot2p_complex ER Glycan trimming III
   H2O + PAS_chr2-2_0180_G1M9 => D-Glucose + PAS_chr2-2_0180_M9  (endoplasmic reticulum)

16697. PAS_chr2-2_0180_ERNG_FLIV_NG_Mns1p_complex ER demanosylation I
   H2O + PAS_chr2-2_0180_M9 => D-Mannose + PAS_chr2-2_0180_M8  (endoplasmic reticulum)

16698. PAS_chr2-2_0180_M8_s_COPII_normal_ERGL1A_sec_Sec12p_Sar1p_Sec23p_Sec24p_Erv29p_Bet1p_Bos1p_complex Pre budding complex forming for soluble proteins
   H2O + GTP + PAS_chr2-2_0180_M8 => Phosphate + H+ + GDP + PAS_chr2-2_0180_M8_COP_coated  (endoplasmic reticulum)

16699. PAS_chr2-2_0180_M8_s_COPII_normal_ERGL1A_sec_Sec12p_Sar1p_Shl23p_Lst1p_Erv29p_Bet1p_Bos1p_complex Pre budding complex forming for soluble proteins
   H2O + GTP + PAS_chr2-2_0180_M8 => Phosphate + H+ + GDP + PAS_chr2-2_0180_M8_COP_coated  (endoplasmic reticulum)

16700. PAS chr2-2 0180 M9 ERAD misfold sec Kar2p complex
   4 ATP + 4 H2O + PAS_chr2-2_0180_M9 => 4 ADP + 4 Phosphate + 4 H+ + PAS_chr2-2_0180_M9_misf  (endoplasmic reticulum)

16701. PAS chr2-2 0180 M9 ERAD2B
   PAS_chr2-2_0180_M9_misf => PAS_chr2-2_0180_M9_misf_G1  (endoplasmic reticulum)

16702. PAS_chr2-2_0180_M9_ER demanosylation_s_ERAD3A_sec_Mns1p_complex
   H2O + PAS_chr2-2_0180_M9_misf_G1 => D-Mannose + PAS_chr2-2_0180_M9_misf_G2  (endoplasmic reticulum)

16703. PAS_chr2-2_0180_M9_ERNG_FL_NG_Htm1p_Pdi1P complex ER demanosylation
   H2O + PAS_chr2-2_0180_M9_misf_G2 => D-Mannose + PAS_chr2-2_0180_M9_misf_G3  (endoplasmic reticulum)

16704. PAS chr2-2 0180 M9 GPImisfoldII
   PAS_chr2-2_0180_M9_misf_G3 => PAS_chr2-2_0180_M9_misf_G4  (endoplasmic reticulum)

16705. PAS_chr2-2_0180_M9_Survaliancecplx formation of misfoled protein_Yos9p_Hrd3p_Hrd1p_Usa1p_Der1p
   PAS_chr2-2_0180_M9_misf_G4 => PAS_chr2-2_0180_M9_misf_G5  (endoplasmic reticulum)

16706. PAS chr2-2 0180 M9 cycle accumulation
   PAS_chr2-2_0180_M9_misf => PAS_chr2-2_0180_M9_misf2  (endoplasmic reticulum)

16707. PAS chr2-2 0180 M9 cycle accumulation sec acc kar2p complex
   40 ATP + 40 H2O + PAS_chr2-2_0180_M9_misf2 => 40 ADP + 40 Phosphate + 40 H+ + PAS_chr2-2_0180_M9_misfolding_acc  (endoplasmic reticulum)

16708. PAS_chr2-2_0185_Post_translation_PSTA_sec_RAC_complex
   PAS_chr2-2_0185_peptide => PAS_chr2-2_0185_translocate_1  (cytoplasm)

16709. PAS_chr2-2_0185_Post_translation_PSTA_sec_Ssa1_Ydj1_Snl1_complex
   H2O + ATP + PAS_chr2-2_0185_translocate_1 => H+ + Phosphate + ADP + PAS_chr2-2_0185_translocate_2  (cytoplasm)

16710. PAS_chr2-2_0185_Post_translation_PSTA_sec_SEC61SEC63C_complex
   PAS_chr2-2_0185_translocate_2 => PAS_chr2-2_0185_translocate_3  (cytoplasm)

16711. PAS_chr2-2_0210_Post_translation_PSTA_sec_RAC_complex
   PAS_chr2-2_0210_peptide => PAS_chr2-2_0210_translocate_1  (cytoplasm)

16712. PAS_chr2-2_0210_Post_translation_PSTA_sec_Ssa1_Ydj1_Snl1_complex
   H2O + ATP + PAS_chr2-2_0210_translocate_1 => H+ + Phosphate + ADP + PAS_chr2-2_0210_translocate_2  (cytoplasm)

16713. PAS_chr2-2_0210_Post_translation_PSTA_sec_SEC61SEC63C_complex
   PAS_chr2-2_0210_translocate_2 => PAS_chr2-2_0210_translocate_3  (cytoplasm)

16714. PAS_chr2-2_0224_Post_translation_PSTA_sec_RAC_complex
   PAS_chr2-2_0224_peptide => PAS_chr2-2_0224_translocate_1  (cytoplasm)

16715. PAS_chr2-2_0224_Post_translation_PSTA_sec_Ssa1_Ydj1_Snl1_complex
   H2O + ATP + PAS_chr2-2_0224_translocate_1 => H+ + Phosphate + ADP + PAS_chr2-2_0224_translocate_2  (cytoplasm)

16716. PAS_chr2-2_0224_Post_translation_PSTA_sec_SEC61SEC63C_complex
   PAS_chr2-2_0224_translocate_2 => PAS_chr2-2_0224_translocate_3  (cytoplasm)

16717. PAS_chr2-2_0224_OG_EROG_Pmt2p_Pmt5p_Pmt1p_Pmt6p_Pmt4p_complex ER O-glycosylation
   Dolichyl phosphate D-mannose + PAS_chr2-2_0224 => Dolichyl phosphate + PAS_chr2-2_0224_OG_M1  (endoplasmic reticulum)

16718. PAS chr2-2 0224 OG M1 ERAD misfold sec Kar2p complex
   4 ATP + 4 H2O + PAS_chr2-2_0224_OG_M1 => 4 ADP + 4 Phosphate + 4 H+ + PAS_chr2-2_0224_OG_M1_misf  (endoplasmic reticulum)

16719. PAS chr2-2 0224 OG M1 ERAD2B
   PAS_chr2-2_0224_OG_M1_misf => PAS_chr2-2_0224_OG_M1_misf_G1  (endoplasmic reticulum)

16720. PAS_chr2-2_0224_OG_M1_ER no real function3
   PAS_chr2-2_0224_OG_M1_misf_G1 => PAS_chr2-2_0224_OG_M1_misf_G2  (endoplasmic reticulum)

16721. PAS_chr2-2_0224_OG_M1_ER no real function4
   PAS_chr2-2_0224_OG_M1_misf_G2 => PAS_chr2-2_0224_OG_M1_misf_G3  (endoplasmic reticulum)

16722. PAS chr2-2 0224 OG M1 GPImisfoldII
   PAS_chr2-2_0224_OG_M1_misf_G3 => PAS_chr2-2_0224_OG_M1_misf_G4  (endoplasmic reticulum)

16723. PAS_chr2-2_0224_OG_M1_Survaliancecplx formation of misfoled protein_Yos9p_Hrd3p_Hrd1p_Usa1p_Der1p
   PAS_chr2-2_0224_OG_M1_misf_G4 => PAS_chr2-2_0224_OG_M1_misf_G5  (endoplasmic reticulum)

16724. PAS chr2-2 0224 OG M1 cycle accumulation
   PAS_chr2-2_0224_OG_M1_misf => PAS_chr2-2_0224_OG_M1_misf2  (endoplasmic reticulum)

16725. PAS chr2-2 0224 OG M1 cycle accumulation sec acc kar2p complex
   40 ATP + 40 H2O + PAS_chr2-2_0224_OG_M1_misf2 => 40 ADP + 40 Phosphate + 40 H+ + PAS_chr2-2_0224_OG_M1_misfolding_acc  (endoplasmic reticulum)

16726. PAS_chr2-2_0224_OG_M1_s_COPII_normal_ERGL1A_sec_Sec12p_Sar1p_Sec23p_Sec24p_Erv29p_Bet1p_Bos1p_complex Pre budding complex forming for soluble proteins
   H2O + GTP + PAS_chr2-2_0224_OG_M1 => Phosphate + H+ + GDP + PAS_chr2-2_0224_OG_M1_COP_coated  (endoplasmic reticulum)

16727. PAS_chr2-2_0224_OG_M1_s_COPII_normal_ERGL1A_sec_Sec12p_Sar1p_Shl23p_Lst1p_Erv29p_Bet1p_Bos1p_complex Pre budding complex forming for soluble proteins
   H2O + GTP + PAS_chr2-2_0224_OG_M1 => Phosphate + H+ + GDP + PAS_chr2-2_0224_OG_M1_COP_coated  (endoplasmic reticulum)

16728. PAS_chr2-2_0350_Post_translation_PSTB_sec_Sgt2_Get4_Get5_complex
   PAS_chr2-2_0350_peptide => PAS_chr2-2_0350_translocate_1  (cytoplasm)

16729. PAS_chr2-2_0350_Post_translation_PSTB_sec_Get3_complex
   H2O + ATP + PAS_chr2-2_0350_translocate_1 => H+ + Phosphate + ADP + PAS_chr2-2_0350_translocate_2  (cytoplasm)

16730. PAS_chr2-2_0415 folding into c
   PAS_chr2-2_0415_peptide => PAS_chr2-2_0415_folding  (cytoplasm)

16731. PAS_chr2-2_0415 Misfolding
   PAS_chr2-2_0415_folding => PAS_chr2-2_0415_misfolding  (cytoplasm)

16732. PAS_chr2-2_0415 Misfolding
   PAS_chr2-2_0415_misfolding => PAS_chr2-2_0415_subunit  (cytoplasm)

16733. r_PAS_chr2-2_0415_subunit_degradation
   1181 H2O + 1181 ATP + PAS_chr2-2_0415_subunit => 1181 H+ + 1181 Phosphate + 28 L-Glutamine + 66 L-Glutamate + 1181 ADP + 10 L-Methionine + 100 L-Serine + 42 L-Alanine + 77 L-Aspartate + 29 Glycine + 55 L-Asparagine + 30 L-Arginine + 5 L-Tryptophan + 41 L-Phenylalanine + 63 L-Lysine + 29 L-Tyrosine + 36 L-Threonine + 11 L-Cysteine + 116 L-Leucine + 21 L-Histidine + 53 L-Valine + 29 L-Proline + 69 L-Isoleucine  (cytoplasm)

16734. PAS_chr2-2_0427 signal peptide recognition
   PAS_chr2-2_0427_peptide => PAS_chr2-2_0427_translocate_1  (cytoplasm)

16735. PAS_chr2-2_0427 signal peptide recognition
   PAS_chr2-2_0427_translocate_1 => PAS_chr2-2_0427_translocate_2  (cytoplasm)

16736. Biding of PAS_chr2-2_0427-SRPC-SRC to the translocator SEC61C SRCPC and SRC dissociation
   2 H2O + 2 GTP + PAS_chr2-2_0427_translocate_2 => H+ + 2 Phosphate + 2 GDP + PAS_chr2-2_0427_translocate_3  (cytoplasm)

16737. Biding of PAS_chr2-2_0427-SRPC-SRC to the translocator SEC61C alternative SRCPC and SRC dissociation
   2 H2O + 2 GTP + PAS_chr2-2_0427_translocate_2 => H+ + 2 Phosphate + 2 GDP + PAS_chr2-2_0427_translocate_3  (cytoplasm)

16738. PAS_chr2-2_0453_Post_translation_PSTA_sec_RAC_complex
   PAS_chr2-2_0453_peptide => PAS_chr2-2_0453_translocate_1  (cytoplasm)

16739. PAS_chr2-2_0453_Post_translation_PSTA_sec_Ssa1_Ydj1_Snl1_complex
   H2O + ATP + PAS_chr2-2_0453_translocate_1 => H+ + Phosphate + ADP + PAS_chr2-2_0453_translocate_2  (cytoplasm)

16740. PAS_chr2-2_0453_Post_translation_PSTA_sec_SEC61SEC63C_complex
   PAS_chr2-2_0453_translocate_2 => PAS_chr2-2_0453_translocate_3  (cytoplasm)

16741. PAS_chr2-2_0475_Post_translation_PSTA_sec_RAC_complex
   PAS_chr2-2_0475_peptide => PAS_chr2-2_0475_translocate_1  (cytoplasm)

16742. PAS_chr2-2_0475_Post_translation_PSTA_sec_Ssa1_Ydj1_Snl1_complex
   H2O + ATP + PAS_chr2-2_0475_translocate_1 => H+ + Phosphate + ADP + PAS_chr2-2_0475_translocate_2  (cytoplasm)

16743. PAS_chr2-2_0475_Post_translation_PSTA_sec_SEC61SEC63C_complex
   PAS_chr2-2_0475_translocate_2 => PAS_chr2-2_0475_translocate_3  (cytoplasm)

16744. PAS_chr3_0122 folding into c
   PAS_chr3_0122_peptide => PAS_chr3_0122_folding  (cytoplasm)

16745. PAS_chr3_0122 Misfolding
   PAS_chr3_0122_folding => PAS_chr3_0122_misfolding  (cytoplasm)

16746. PAS_chr3_0122 Misfolding
   PAS_chr3_0122_misfolding => PAS_chr3_0122_subunit  (cytoplasm)

16747. r_PAS_chr3_0122_subunit_degradation
   210 H2O + 210 ATP + PAS_chr3_0122_subunit => 210 H+ + 210 Phosphate + 12 L-Glutamine + 10 L-Glutamate + 210 ADP + 3 L-Methionine + 7 L-Serine + 11 L-Alanine + 10 L-Aspartate + 8 Glycine + 8 L-Asparagine + 3 L-Arginine + 2 L-Tryptophan + 10 L-Phenylalanine + 8 L-Lysine + 5 L-Tyrosine + 9 L-Threonine + 3 L-Cysteine + 20 L-Leucine + 2 L-Histidine + 15 L-Valine + 4 L-Proline + 13 L-Isoleucine  (cytoplasm)

16748. PAS_chr3_0143 folding into c
   PAS_chr3_0143_peptide => PAS_chr3_0143_folding  (cytoplasm)

16749. PAS_chr3_0143 Misfolding
   PAS_chr3_0143_folding => PAS_chr3_0143_misfolding  (cytoplasm)

16750. PAS_chr3_0143 Misfolding
   PAS_chr3_0143_misfolding => PAS_chr3_0143_subunit  (cytoplasm)

16751. r_PAS_chr3_0143_subunit_degradation
   265 H2O + 265 ATP + PAS_chr3_0143_subunit => 265 H+ + 265 Phosphate + 12 L-Glutamine + 13 L-Glutamate + 265 ADP + 5 L-Methionine + 17 L-Serine + 12 L-Alanine + 14 L-Aspartate + 15 Glycine + 12 L-Asparagine + 11 L-Arginine + 2 L-Tryptophan + 10 L-Phenylalanine + 13 L-Lysine + 5 L-Tyrosine + 14 L-Threonine + 4 L-Cysteine + 17 L-Leucine + 2 L-Histidine + 13 L-Valine + 3 L-Proline + 11 L-Isoleucine  (cytoplasm)

16752. PAS_chr3_0197_Post_translation_PSTA_sec_RAC_complex
   PAS_chr3_0197_peptide => PAS_chr3_0197_translocate_1  (cytoplasm)

16753. PAS_chr3_0197_Post_translation_PSTA_sec_Ssa1_Ydj1_Snl1_complex
   H2O + ATP + PAS_chr3_0197_translocate_1 => H+ + Phosphate + ADP + PAS_chr3_0197_translocate_2  (cytoplasm)

16754. PAS_chr3_0197_Post_translation_PSTA_sec_SEC61SEC63C_complex
   PAS_chr3_0197_translocate_2 => PAS_chr3_0197_translocate_3  (cytoplasm)

16755. PAS_chr3_0197_ERNG_NG_OSTC_complex ER N-glycosylation
   (Glc)3(GlcNAc)2(Man)9(PP-Dol)1 + PAS_chr3_0197 => Dolichyl phosphate + PAS_chr3_0197_G3M9  (endoplasmic reticulum)

16756. PAS_chr3_0197_ERNG_FLI_NG_Cwh41p_complex ER Glycan trimming I
   H2O + PAS_chr3_0197_G3M9 => D-Glucose + PAS_chr3_0197_G2M9  (endoplasmic reticulum)

16757. PAS_chr3_0197_ERNG_FLII_NG_Rot2p_complex ER Glycan trimming II
   H2O + PAS_chr3_0197_G2M9 => D-Glucose + PAS_chr3_0197_G1M9  (endoplasmic reticulum)

16758. PAS_chr3_0197_ERNG_FLIII_NG_Rot2p_complex ER Glycan trimming III
   H2O + PAS_chr3_0197_G1M9 => D-Glucose + PAS_chr3_0197_M9  (endoplasmic reticulum)

16759. PAS_chr3_0197_ERNG_FLIV_NG_Mns1p_complex ER demanosylation I
   H2O + PAS_chr3_0197_M9 => D-Mannose + PAS_chr3_0197_M8  (endoplasmic reticulum)

16760. PAS_chr3_0197_M8_COPII_TransM_ERGL1B_sec_Sec12p_Sar1p_Sec23p_Sec24p_Bet1p_Bos1p_complex Pre budding complex forming for soluble proteins
   H2O + GTP + PAS_chr3_0197_M8 => Phosphate + H+ + GDP + PAS_chr3_0197_M8_COP_coated  (endoplasmic reticulum)

16761. PAS_chr3_0197_M8_COPII_TransM_ERGL1B_sec_Sec12p_Sar1p_Shl23p_Lst1p_Bet1p_Bos1p_complex Pre budding complex forming for soluble proteins
   H2O + GTP + PAS_chr3_0197_M8 => Phosphate + H+ + GDP + PAS_chr3_0197_M8_COP_coated  (endoplasmic reticulum)

16762. PAS chr3 0197 M9 ERAD misfold sec Kar2p complex
   8 ATP + 8 H2O + PAS_chr3_0197_M9 => 8 ADP + 8 Phosphate + 8 H+ + PAS_chr3_0197_M9_misf  (endoplasmic reticulum)

16763. PAS chr3 0197 M9 ERAD2B
   PAS_chr3_0197_M9_misf => PAS_chr3_0197_M9_misf_G1  (endoplasmic reticulum)

16764. PAS_chr3_0197_M9_ER demanosylation_s_ERAD3A_sec_Mns1p_complex
   H2O + PAS_chr3_0197_M9_misf_G1 => D-Mannose + PAS_chr3_0197_M9_misf_G2  (endoplasmic reticulum)

16765. PAS_chr3_0197_M9_ERNG_FL_NG_Htm1p_Pdi1P complex ER demanosylation
   H2O + PAS_chr3_0197_M9_misf_G2 => D-Mannose + PAS_chr3_0197_M9_misf_G3  (endoplasmic reticulum)

16766. PAS chr3 0197 M9 GPImisfoldII
   PAS_chr3_0197_M9_misf_G3 => PAS_chr3_0197_M9_misf_G4  (endoplasmic reticulum)

16767. PAS chr3 0197 M9 sec Ubc6p Ubc7p Hrd1p Hrd3p Der1p complex
   PAS_chr3_0197_M9_misf_G4 => PAS_chr3_0197_M9_misf_G5  (endoplasmic reticulum)

16768. PAS chr3 0197 M9 ERADM2 sec Ubc6p Ubc7p Doa10p complex
   PAS_chr3_0197_M9_misf_G4 => PAS_chr3_0197_M9_misf_G5  (endoplasmic reticulum)

16769. PAS chr3 0197 M9 cycle accumulation
   PAS_chr3_0197_M9_misf => PAS_chr3_0197_M9_misf2  (endoplasmic reticulum)

16770. PAS chr3 0197 M9 cycle accumulation sec acc kar2p complex
   80 ATP + 80 H2O + PAS_chr3_0197_M9_misf2 => 80 ADP + 80 Phosphate + 80 H+ + PAS_chr3_0197_M9_misfolding_acc  (endoplasmic reticulum)

16771. PAS_chr3_0280 folding into c
   PAS_chr3_0280_peptide => PAS_chr3_0280_folding  (cytoplasm)

16772. PAS_chr3_0280 Misfolding
   PAS_chr3_0280_folding => PAS_chr3_0280_misfolding  (cytoplasm)

16773. PAS_chr3_0280 Misfolding
   PAS_chr3_0280_misfolding => PAS_chr3_0280_subunit  (cytoplasm)

16774. r_PAS_chr3_0280_subunit_degradation
   434 H2O + 434 ATP + PAS_chr3_0280_subunit => 434 H+ + 434 Phosphate + 14 L-Glutamine + 20 L-Glutamate + 434 ADP + 4 L-Methionine + 31 L-Serine + 18 L-Alanine + 25 L-Aspartate + 16 Glycine + 27 L-Asparagine + 12 L-Arginine + 14 L-Phenylalanine + 23 L-Lysine + 18 L-Tyrosine + 16 L-Threonine + L-Cysteine + 44 L-Leucine + 6 L-Histidine + 13 L-Valine + 8 L-Proline + 25 L-Isoleucine  (cytoplasm)

16775. PAS_chr3_0338_Post_translation_PSTA_sec_RAC_complex
   PAS_chr3_0338_peptide => PAS_chr3_0338_translocate_1  (cytoplasm)

16776. PAS_chr3_0338_Post_translation_PSTA_sec_Ssa1_Ydj1_Snl1_complex
   H2O + ATP + PAS_chr3_0338_translocate_1 => H+ + Phosphate + ADP + PAS_chr3_0338_translocate_2  (cytoplasm)

16777. PAS_chr3_0338_Post_translation_PSTA_sec_SEC61SEC63C_complex
   PAS_chr3_0338_translocate_2 => PAS_chr3_0338_translocate_3  (cytoplasm)

16778. PAS_chr3_0343_Post_translation_PSTA_sec_RAC_complex
   PAS_chr3_0343_peptide => PAS_chr3_0343_translocate_1  (cytoplasm)

16779. PAS_chr3_0343_Post_translation_PSTA_sec_Ssa1_Ydj1_Snl1_complex
   H2O + ATP + PAS_chr3_0343_translocate_1 => H+ + Phosphate + ADP + PAS_chr3_0343_translocate_2  (cytoplasm)

16780. PAS_chr3_0343_Post_translation_PSTA_sec_SEC61SEC63C_complex
   PAS_chr3_0343_translocate_2 => PAS_chr3_0343_translocate_3  (cytoplasm)

16781. PAS_chr3_0370_Post_translation_PSTA_sec_RAC_complex
   PAS_chr3_0370_peptide => PAS_chr3_0370_translocate_1  (cytoplasm)

16782. PAS_chr3_0370_Post_translation_PSTA_sec_Ssa1_Ydj1_Snl1_complex
   H2O + ATP + PAS_chr3_0370_translocate_1 => H+ + Phosphate + ADP + PAS_chr3_0370_translocate_2  (cytoplasm)

16783. PAS_chr3_0370_Post_translation_PSTA_sec_SEC61SEC63C_complex
   PAS_chr3_0370_translocate_2 => PAS_chr3_0370_translocate_3  (cytoplasm)

16784. PAS_chr3_0370_ERNG_NG_OSTC_complex ER N-glycosylation
   (Glc)3(GlcNAc)2(Man)9(PP-Dol)1 + PAS_chr3_0370 => Dolichyl phosphate + PAS_chr3_0370_G3M9  (endoplasmic reticulum)

16785. PAS_chr3_0370_ERNG_FLI_NG_Cwh41p_complex ER Glycan trimming I
   H2O + PAS_chr3_0370_G3M9 => D-Glucose + PAS_chr3_0370_G2M9  (endoplasmic reticulum)

16786. PAS_chr3_0370_ERNG_FLII_NG_Rot2p_complex ER Glycan trimming II
   H2O + PAS_chr3_0370_G2M9 => D-Glucose + PAS_chr3_0370_G1M9  (endoplasmic reticulum)

16787. PAS_chr3_0370_ERNG_FLIII_NG_Rot2p_complex ER Glycan trimming III
   H2O + PAS_chr3_0370_G1M9 => D-Glucose + PAS_chr3_0370_M9  (endoplasmic reticulum)

16788. PAS_chr3_0370_ERNG_FLIV_NG_Mns1p_complex ER demanosylation I
   H2O + PAS_chr3_0370_M9 => D-Mannose + PAS_chr3_0370_M8  (endoplasmic reticulum)

16789. PAS_chr3_0370_M8_COPII_TransM_ERGL1B_sec_Sec12p_Sar1p_Sec23p_Sec24p_Bet1p_Bos1p_complex Pre budding complex forming for soluble proteins
   H2O + GTP + PAS_chr3_0370_M8 => Phosphate + H+ + GDP + PAS_chr3_0370_M8_COP_coated  (endoplasmic reticulum)

16790. PAS_chr3_0370_M8_COPII_TransM_ERGL1B_sec_Sec12p_Sar1p_Shl23p_Lst1p_Bet1p_Bos1p_complex Pre budding complex forming for soluble proteins
   H2O + GTP + PAS_chr3_0370_M8 => Phosphate + H+ + GDP + PAS_chr3_0370_M8_COP_coated  (endoplasmic reticulum)

16791. PAS chr3 0370 M9 ERAD misfold sec Kar2p complex
   16 ATP + 16 H2O + PAS_chr3_0370_M9 => 16 ADP + 16 Phosphate + 16 H+ + PAS_chr3_0370_M9_misf  (endoplasmic reticulum)

16792. PAS chr3 0370 M9 ERAD2B
   PAS_chr3_0370_M9_misf => PAS_chr3_0370_M9_misf_G1  (endoplasmic reticulum)

16793. PAS_chr3_0370_M9_ER demanosylation_s_ERAD3A_sec_Mns1p_complex
   H2O + PAS_chr3_0370_M9_misf_G1 => D-Mannose + PAS_chr3_0370_M9_misf_G2  (endoplasmic reticulum)

16794. PAS_chr3_0370_M9_ERNG_FL_NG_Htm1p_Pdi1P complex ER demanosylation
   H2O + PAS_chr3_0370_M9_misf_G2 => D-Mannose + PAS_chr3_0370_M9_misf_G3  (endoplasmic reticulum)

16795. PAS chr3 0370 M9 GPImisfoldII
   PAS_chr3_0370_M9_misf_G3 => PAS_chr3_0370_M9_misf_G4  (endoplasmic reticulum)

16796. PAS_chr3_0370_M9_Survaliancecplx formation of misfoled protein_Yos9p_Hrd3p_Hrd1p_Usa1p_Der1p
   PAS_chr3_0370_M9_misf_G4 => PAS_chr3_0370_M9_misf_G5  (endoplasmic reticulum)

16797. PAS chr3 0370 M9 cycle accumulation
   PAS_chr3_0370_M9_misf => PAS_chr3_0370_M9_misf2  (endoplasmic reticulum)

16798. PAS chr3 0370 M9 cycle accumulation sec acc kar2p complex
   160 ATP + 160 H2O + PAS_chr3_0370_M9_misf2 => 160 ADP + 160 Phosphate + 160 H+ + PAS_chr3_0370_M9_misfolding_acc  (endoplasmic reticulum)

16799. PAS_chr3_0475_Post_translation_PSTA_sec_RAC_complex
   PAS_chr3_0475_peptide => PAS_chr3_0475_translocate_1  (cytoplasm)

16800. PAS_chr3_0475_Post_translation_PSTA_sec_Ssa1_Ydj1_Snl1_complex
   H2O + ATP + PAS_chr3_0475_translocate_1 => H+ + Phosphate + ADP + PAS_chr3_0475_translocate_2  (cytoplasm)

16801. PAS_chr3_0475_Post_translation_PSTA_sec_SEC61SEC63C_complex
   PAS_chr3_0475_translocate_2 => PAS_chr3_0475_translocate_3  (cytoplasm)

16802. PAS_chr3_0475_ERNG_NG_OSTC_complex ER N-glycosylation
   (Glc)3(GlcNAc)2(Man)9(PP-Dol)1 + PAS_chr3_0475 => Dolichyl phosphate + PAS_chr3_0475_G3M9  (endoplasmic reticulum)

16803. PAS_chr3_0475_ERNG_FLI_NG_Cwh41p_complex ER Glycan trimming I
   H2O + PAS_chr3_0475_G3M9 => D-Glucose + PAS_chr3_0475_G2M9  (endoplasmic reticulum)

16804. PAS_chr3_0475_ERNG_FLII_NG_Rot2p_complex ER Glycan trimming II
   H2O + PAS_chr3_0475_G2M9 => D-Glucose + PAS_chr3_0475_G1M9  (endoplasmic reticulum)

16805. PAS_chr3_0475_ERNG_FLIII_NG_Rot2p_complex ER Glycan trimming III
   H2O + PAS_chr3_0475_G1M9 => D-Glucose + PAS_chr3_0475_M9  (endoplasmic reticulum)

16806. PAS_chr3_0475_ERNG_FLIV_NG_Mns1p_complex ER demanosylation I
   H2O + PAS_chr3_0475_M9 => D-Mannose + PAS_chr3_0475_M8  (endoplasmic reticulum)

16807. PAS_chr3_0475_M8_COPII_TransM_ERGL1B_sec_Sec12p_Sar1p_Sec23p_Sec24p_Bet1p_Bos1p_complex Pre budding complex forming for soluble proteins
   H2O + GTP + PAS_chr3_0475_M8 => Phosphate + H+ + GDP + PAS_chr3_0475_M8_COP_coated  (endoplasmic reticulum)

16808. PAS_chr3_0475_M8_COPII_TransM_ERGL1B_sec_Sec12p_Sar1p_Shl23p_Lst1p_Bet1p_Bos1p_complex Pre budding complex forming for soluble proteins
   H2O + GTP + PAS_chr3_0475_M8 => Phosphate + H+ + GDP + PAS_chr3_0475_M8_COP_coated  (endoplasmic reticulum)

16809. PAS chr3 0475 M9 ERAD misfold sec Kar2p complex
   12 ATP + 12 H2O + PAS_chr3_0475_M9 => 12 ADP + 12 Phosphate + 12 H+ + PAS_chr3_0475_M9_misf  (endoplasmic reticulum)

16810. PAS chr3 0475 M9 ERAD2B
   PAS_chr3_0475_M9_misf => PAS_chr3_0475_M9_misf_G1  (endoplasmic reticulum)

16811. PAS_chr3_0475_M9_ER demanosylation_s_ERAD3A_sec_Mns1p_complex
   H2O + PAS_chr3_0475_M9_misf_G1 => D-Mannose + PAS_chr3_0475_M9_misf_G2  (endoplasmic reticulum)

16812. PAS_chr3_0475_M9_ERNG_FL_NG_Htm1p_Pdi1P complex ER demanosylation
   H2O + PAS_chr3_0475_M9_misf_G2 => D-Mannose + PAS_chr3_0475_M9_misf_G3  (endoplasmic reticulum)

16813. PAS chr3 0475 M9 GPImisfoldII
   PAS_chr3_0475_M9_misf_G3 => PAS_chr3_0475_M9_misf_G4  (endoplasmic reticulum)

16814. PAS chr3 0475 M9 sec Ubc6p Ubc7p Hrd1p Hrd3p Der1p complex
   PAS_chr3_0475_M9_misf_G4 => PAS_chr3_0475_M9_misf_G5  (endoplasmic reticulum)

16815. PAS chr3 0475 M9 ERADM2 sec Ubc6p Ubc7p Doa10p complex
   PAS_chr3_0475_M9_misf_G4 => PAS_chr3_0475_M9_misf_G5  (endoplasmic reticulum)

16816. PAS chr3 0475 M9 cycle accumulation
   PAS_chr3_0475_M9_misf => PAS_chr3_0475_M9_misf2  (endoplasmic reticulum)

16817. PAS chr3 0475 M9 cycle accumulation sec acc kar2p complex
   120 ATP + 120 H2O + PAS_chr3_0475_M9_misf2 => 120 ADP + 120 Phosphate + 120 H+ + PAS_chr3_0475_M9_misfolding_acc  (endoplasmic reticulum)

16818. PAS_chr3_0483_Post_translation_PSTA_sec_RAC_complex
   PAS_chr3_0483_peptide => PAS_chr3_0483_translocate_1  (cytoplasm)

16819. PAS_chr3_0483_Post_translation_PSTA_sec_Ssa1_Ydj1_Snl1_complex
   H2O + ATP + PAS_chr3_0483_translocate_1 => H+ + Phosphate + ADP + PAS_chr3_0483_translocate_2  (cytoplasm)

16820. PAS_chr3_0483_Post_translation_PSTA_sec_SEC61SEC63C_complex
   PAS_chr3_0483_translocate_2 => PAS_chr3_0483_translocate_3  (cytoplasm)

16821. PAS_chr3_0483_ERNG_NG_OSTC_complex ER N-glycosylation
   (Glc)3(GlcNAc)2(Man)9(PP-Dol)1 + PAS_chr3_0483 => Dolichyl phosphate + PAS_chr3_0483_G3M9  (endoplasmic reticulum)

16822. PAS_chr3_0483_ERNG_FLI_NG_Cwh41p_complex ER Glycan trimming I
   H2O + PAS_chr3_0483_G3M9 => D-Glucose + PAS_chr3_0483_G2M9  (endoplasmic reticulum)

16823. PAS_chr3_0483_ERNG_FLII_NG_Rot2p_complex ER Glycan trimming II
   H2O + PAS_chr3_0483_G2M9 => D-Glucose + PAS_chr3_0483_G1M9  (endoplasmic reticulum)

16824. PAS_chr3_0483_ERNG_FLIII_NG_Rot2p_complex ER Glycan trimming III
   H2O + PAS_chr3_0483_G1M9 => D-Glucose + PAS_chr3_0483_M9  (endoplasmic reticulum)

16825. PAS_chr3_0483_ERNG_FLIV_NG_Mns1p_complex ER demanosylation I
   H2O + PAS_chr3_0483_M9 => D-Mannose + PAS_chr3_0483_M8  (endoplasmic reticulum)

16826. PAS_chr3_0483_M8_COPII_TransM_ERGL1B_sec_Sec12p_Sar1p_Sec23p_Sec24p_Bet1p_Bos1p_complex Pre budding complex forming for soluble proteins
   H2O + GTP + PAS_chr3_0483_M8 => Phosphate + H+ + GDP + PAS_chr3_0483_M8_COP_coated  (endoplasmic reticulum)

16827. PAS_chr3_0483_M8_COPII_TransM_ERGL1B_sec_Sec12p_Sar1p_Shl23p_Lst1p_Bet1p_Bos1p_complex Pre budding complex forming for soluble proteins
   H2O + GTP + PAS_chr3_0483_M8 => Phosphate + H+ + GDP + PAS_chr3_0483_M8_COP_coated  (endoplasmic reticulum)

16828. PAS chr3 0483 M9 ERAD misfold sec Kar2p complex
   12 ATP + 12 H2O + PAS_chr3_0483_M9 => 12 ADP + 12 Phosphate + 12 H+ + PAS_chr3_0483_M9_misf  (endoplasmic reticulum)

16829. PAS chr3 0483 M9 ERAD2B
   PAS_chr3_0483_M9_misf => PAS_chr3_0483_M9_misf_G1  (endoplasmic reticulum)

16830. PAS_chr3_0483_M9_ER demanosylation_s_ERAD3A_sec_Mns1p_complex
   H2O + PAS_chr3_0483_M9_misf_G1 => D-Mannose + PAS_chr3_0483_M9_misf_G2  (endoplasmic reticulum)

16831. PAS_chr3_0483_M9_ERNG_FL_NG_Htm1p_Pdi1P complex ER demanosylation
   H2O + PAS_chr3_0483_M9_misf_G2 => D-Mannose + PAS_chr3_0483_M9_misf_G3  (endoplasmic reticulum)

16832. PAS chr3 0483 M9 GPImisfoldII
   PAS_chr3_0483_M9_misf_G3 => PAS_chr3_0483_M9_misf_G4  (endoplasmic reticulum)

16833. PAS chr3 0483 M9 sec Ubc6p Ubc7p Hrd1p Hrd3p Der1p complex
   PAS_chr3_0483_M9_misf_G4 => PAS_chr3_0483_M9_misf_G5  (endoplasmic reticulum)

16834. PAS chr3 0483 M9 ERADM2 sec Ubc6p Ubc7p Doa10p complex
   PAS_chr3_0483_M9_misf_G4 => PAS_chr3_0483_M9_misf_G5  (endoplasmic reticulum)

16835. PAS chr3 0483 M9 cycle accumulation
   PAS_chr3_0483_M9_misf => PAS_chr3_0483_M9_misf2  (endoplasmic reticulum)

16836. PAS chr3 0483 M9 cycle accumulation sec acc kar2p complex
   120 ATP + 120 H2O + PAS_chr3_0483_M9_misf2 => 120 ADP + 120 Phosphate + 120 H+ + PAS_chr3_0483_M9_misfolding_acc  (endoplasmic reticulum)

16837. PAS_chr3_0509 folding into c
   PAS_chr3_0509_peptide => PAS_chr3_0509_folding  (cytoplasm)

16838. PAS_chr3_0509 Misfolding
   PAS_chr3_0509_folding => PAS_chr3_0509_misfolding  (cytoplasm)

16839. PAS_chr3_0509 Misfolding
   PAS_chr3_0509_misfolding => PAS_chr3_0509_subunit  (cytoplasm)

16840. r_PAS_chr3_0509_subunit_degradation
   196 H2O + 196 ATP + PAS_chr3_0509_subunit => 196 H+ + 196 Phosphate + 6 L-Glutamine + 6 L-Glutamate + 196 ADP + 3 L-Methionine + 14 L-Serine + 5 L-Alanine + 7 L-Aspartate + 11 Glycine + 11 L-Asparagine + 3 L-Arginine + 10 L-Phenylalanine + 22 L-Lysine + 13 L-Threonine + 9 L-Leucine + 4 L-Histidine + 9 L-Valine + 9 L-Proline + 10 L-Isoleucine  (cytoplasm)

16841. PAS_chr3_0515_Post_translation_PSTA_sec_RAC_complex
   PAS_chr3_0515_peptide => PAS_chr3_0515_translocate_1  (cytoplasm)

16842. PAS_chr3_0515_Post_translation_PSTA_sec_Ssa1_Ydj1_Snl1_complex
   H2O + ATP + PAS_chr3_0515_translocate_1 => H+ + Phosphate + ADP + PAS_chr3_0515_translocate_2  (cytoplasm)

16843. PAS_chr3_0515_Post_translation_PSTA_sec_SEC61SEC63C_complex
   PAS_chr3_0515_translocate_2 => PAS_chr3_0515_translocate_3  (cytoplasm)

16844. PAS_chr3_0515_ERNG_NG_OSTC_complex ER N-glycosylation
   (Glc)3(GlcNAc)2(Man)9(PP-Dol)1 + PAS_chr3_0515 => Dolichyl phosphate + PAS_chr3_0515_G3M9  (endoplasmic reticulum)

16845. PAS_chr3_0515_ERNG_FLI_NG_Cwh41p_complex ER Glycan trimming I
   H2O + PAS_chr3_0515_G3M9 => D-Glucose + PAS_chr3_0515_G2M9  (endoplasmic reticulum)

16846. PAS_chr3_0515_ERNG_FLII_NG_Rot2p_complex ER Glycan trimming II
   H2O + PAS_chr3_0515_G2M9 => D-Glucose + PAS_chr3_0515_G1M9  (endoplasmic reticulum)

16847. PAS_chr3_0515_ERNG_FLIII_NG_Rot2p_complex ER Glycan trimming III
   H2O + PAS_chr3_0515_G1M9 => D-Glucose + PAS_chr3_0515_M9  (endoplasmic reticulum)

16848. PAS_chr3_0515_ERNG_FLIV_NG_Mns1p_complex ER demanosylation I
   H2O + PAS_chr3_0515_M9 => D-Mannose + PAS_chr3_0515_M8  (endoplasmic reticulum)

16849. PAS_chr3_0515_M8_COPII_TransM_ERGL1B_sec_Sec12p_Sar1p_Sec23p_Sec24p_Bet1p_Bos1p_complex Pre budding complex forming for soluble proteins
   H2O + GTP + PAS_chr3_0515_M8 => Phosphate + H+ + GDP + PAS_chr3_0515_M8_COP_coated  (endoplasmic reticulum)

16850. PAS_chr3_0515_M8_COPII_TransM_ERGL1B_sec_Sec12p_Sar1p_Shl23p_Lst1p_Bet1p_Bos1p_complex Pre budding complex forming for soluble proteins
   H2O + GTP + PAS_chr3_0515_M8 => Phosphate + H+ + GDP + PAS_chr3_0515_M8_COP_coated  (endoplasmic reticulum)

16851. PAS chr3 0515 M9 ERAD misfold sec Kar2p complex
   12 ATP + 12 H2O + PAS_chr3_0515_M9 => 12 ADP + 12 Phosphate + 12 H+ + PAS_chr3_0515_M9_misf  (endoplasmic reticulum)

16852. PAS chr3 0515 M9 ERAD2B
   PAS_chr3_0515_M9_misf => PAS_chr3_0515_M9_misf_G1  (endoplasmic reticulum)

16853. PAS_chr3_0515_M9_ER demanosylation_s_ERAD3A_sec_Mns1p_complex
   H2O + PAS_chr3_0515_M9_misf_G1 => D-Mannose + PAS_chr3_0515_M9_misf_G2  (endoplasmic reticulum)

16854. PAS_chr3_0515_M9_ERNG_FL_NG_Htm1p_Pdi1P complex ER demanosylation
   H2O + PAS_chr3_0515_M9_misf_G2 => D-Mannose + PAS_chr3_0515_M9_misf_G3  (endoplasmic reticulum)

16855. PAS chr3 0515 M9 GPImisfoldII
   PAS_chr3_0515_M9_misf_G3 => PAS_chr3_0515_M9_misf_G4  (endoplasmic reticulum)

16856. PAS chr3 0515 M9 sec Ubc6p Ubc7p Hrd1p Hrd3p Der1p complex
   PAS_chr3_0515_M9_misf_G4 => PAS_chr3_0515_M9_misf_G5  (endoplasmic reticulum)

16857. PAS chr3 0515 M9 ERADM2 sec Ubc6p Ubc7p Doa10p complex
   PAS_chr3_0515_M9_misf_G4 => PAS_chr3_0515_M9_misf_G5  (endoplasmic reticulum)

16858. PAS chr3 0515 M9 cycle accumulation
   PAS_chr3_0515_M9_misf => PAS_chr3_0515_M9_misf2  (endoplasmic reticulum)

16859. PAS chr3 0515 M9 cycle accumulation sec acc kar2p complex
   120 ATP + 120 H2O + PAS_chr3_0515_M9_misf2 => 120 ADP + 120 Phosphate + 120 H+ + PAS_chr3_0515_M9_misfolding_acc  (endoplasmic reticulum)

16860. PAS_chr3_0534 folding into c
   PAS_chr3_0534_peptide => PAS_chr3_0534_folding  (cytoplasm)

16861. PAS_chr3_0534 Misfolding
   PAS_chr3_0534_folding => PAS_chr3_0534_misfolding  (cytoplasm)

16862. PAS_chr3_0534 Misfolding
   PAS_chr3_0534_misfolding => PAS_chr3_0534_subunit  (cytoplasm)

16863. r_PAS_chr3_0534_subunit_degradation
   351 H2O + 351 ATP + PAS_chr3_0534_subunit => 351 H+ + 351 Phosphate + 20 L-Glutamine + 28 L-Glutamate + 351 ADP + 8 L-Methionine + 10 L-Serine + 13 L-Alanine + 14 L-Aspartate + 13 Glycine + 7 L-Asparagine + 16 L-Arginine + 7 L-Phenylalanine + 23 L-Lysine + 9 L-Tyrosine + 11 L-Threonine + 4 L-Cysteine + 21 L-Leucine + 4 L-Histidine + 17 L-Valine + 29 L-Proline + 17 L-Isoleucine  (cytoplasm)

16864. PAS_chr3_0614 folding into c
   PAS_chr3_0614_peptide => PAS_chr3_0614_folding  (cytoplasm)

16865. PAS_chr3_0614 Misfolding
   PAS_chr3_0614_folding => PAS_chr3_0614_misfolding  (cytoplasm)

16866. PAS_chr3_0614 Misfolding
   PAS_chr3_0614_misfolding => PAS_chr3_0614_subunit  (cytoplasm)

16867. r_PAS_chr3_0614_subunit_degradation
   1248 H2O + 1248 ATP + PAS_chr3_0614_subunit => 1248 H+ + 1248 Phosphate + 60 L-Glutamine + 53 L-Glutamate + 1248 ADP + 14 L-Methionine + 70 L-Serine + 71 L-Alanine + 49 L-Aspartate + 65 Glycine + 60 L-Asparagine + 46 L-Arginine + 3 L-Tryptophan + 38 L-Phenylalanine + 34 L-Lysine + 41 L-Tyrosine + 45 L-Threonine + 11 L-Cysteine + 104 L-Leucine + 15 L-Histidine + 59 L-Valine + 73 L-Proline + 50 L-Isoleucine  (cytoplasm)

16868. PAS_chr3_0685 signal peptide recognition
   PAS_chr3_0685_peptide => PAS_chr3_0685_translocate_1  (cytoplasm)

16869. PAS_chr3_0685 signal peptide recognition
   PAS_chr3_0685_translocate_1 => PAS_chr3_0685_translocate_2  (cytoplasm)

16870. Biding of PAS_chr3_0685-SRPC-SRC to the translocator SEC61C SRCPC and SRC dissociation
   2 H2O + 2 GTP + PAS_chr3_0685_translocate_2 => H+ + 2 Phosphate + 2 GDP + PAS_chr3_0685_translocate_3  (cytoplasm)

16871. Biding of PAS_chr3_0685-SRPC-SRC to the translocator SEC61C alternative SRCPC and SRC dissociation
   2 H2O + 2 GTP + PAS_chr3_0685_translocate_2 => H+ + 2 Phosphate + 2 GDP + PAS_chr3_0685_translocate_3  (cytoplasm)

16872. PAS_chr3_0690 folding into c
   PAS_chr3_0690_peptide => PAS_chr3_0690_folding  (cytoplasm)

16873. PAS_chr3_0690 Misfolding
   PAS_chr3_0690_folding => PAS_chr3_0690_misfolding  (cytoplasm)

16874. PAS_chr3_0690 Misfolding
   PAS_chr3_0690_misfolding => PAS_chr3_0690_subunit  (cytoplasm)

16875. r_PAS_chr3_0690_subunit_degradation
   380 H2O + 380 ATP + PAS_chr3_0690_subunit => 380 H+ + 380 Phosphate + 23 L-Glutamine + 29 L-Glutamate + 380 ADP + 2 L-Methionine + 31 L-Serine + 17 L-Alanine + 14 L-Aspartate + 15 Glycine + 10 L-Asparagine + 10 L-Arginine + 2 L-Tryptophan + 11 L-Phenylalanine + 10 L-Lysine + 14 L-Tyrosine + 9 L-Threonine + L-Cysteine + 41 L-Leucine + 10 L-Histidine + 20 L-Valine + 5 L-Proline + 20 L-Isoleucine  (cytoplasm)

16876. PAS_chr3_0787_Post_translation_PSTA_sec_RAC_complex
   PAS_chr3_0787_peptide => PAS_chr3_0787_translocate_1  (cytoplasm)